KBase model GCF_000017805.1, a genome-scale metabolic model of Roseiflexus castenholzii DSM 13941: subsystems with one or two reactions
The model file names no subsystems; reactions are grouped by the subsystem or pathway that their identifiers have in BiGG, VMH, KEGG or MetaCyc, so a group may be only a fragment of its pathway.

1. ATP:D-fructose-6-phosphate 1-phosphotransferase, EC 2.7.1.11
   ATP + D-fructose-6-phosphate ⇌ ADP + H+ + D-fructose-1,6-bisphosphate  (cytosol)
   Genes: RCAS_RS12960 and RCAS_RS12970
2. D-Fructose-1,6-bisphosphate 1-phosphohydrolase, EC 3.1.3.11
   H2O + D-fructose-1,6-bisphosphate → Phosphate + D-fructose-6-phosphate  (cytosol)
   Genes: (RCAS_RS04735 and RCAS_RS06180) or RCAS_RS15610
Subsystem: Methane metabolism

1. sn-glycerol 3-phosphate:ubiquinone-8 oxidoreductase, EC 1.1.5.3, 1.1.99.5
   Glycerol-3-phosphate + Ubiquinone-8 → Glycerone-phosphate + Ubiquinol-8  (cytosol)
   Genes: RCAS_RS21325 and RCAS_RS21330
2. anaerobic glycerol-3-phosphate dehydrogenase, EC 1.1.5.3, 1.1.99.5
   Glycerol-3-phosphate + 2-Demethylmenaquinone 8 → Glycerone-phosphate + 2-Demethylmenaquinol 8  (cytosol)
   Genes: RCAS_RS21325 and RCAS_RS21330
Subsystem: glycerol-3-phosphate to cytochrome bo oxidase electron transfer

1. diphosphate phosphohydrolase, EC 3.6.1.1
   H2O + PPi → 2 Phosphate + H+  (cytosol)
   Genes: RCAS_RS19210
Subsystem: (aminomethyl)phosphonate degradation

1. O3-acetyl-L-serine:thiosulfate 2-amino-2-carboxyethyltransferase (reducing, L-cysteine-forming), EC 2.5.1.47, 2.5.1.49
   H2S2O3 + O-Acetyl-L-serine + trdrd → Acetate + H+ + Sulfite + L-Cysteine + trdox  (cytosol)
   Genes: RCAS_RS01650 and RCAS_RS13695
Subsystem: Cysteine Metabolism

1. D-O-Phosphoserine phosphohydrolase, EC 3.1.3.3
   H2O + D-O-Phosphoserine → Phosphate + D-Serine  (cytosol)
   Genes: RCAS_RS16350
Subsystem: Amino acids and related molecules

1. H2Ot5
   H2O [cytosol] → H2O [extracellular space]
Subsystem: Transport, Vacuolar

1. dihydroorotic acid (menaquinone-8), EC 1.3.3.1
   S-Dihydroorotate + Menaquinone 8 → Orotate + Menaquinol 8  (cytosol)
   Genes: (RCAS_RS12565 and RCAS_RS23035) or (RCAS_RS12570 and RCAS_RS10610)
Subsystem: Purine and Pyrimidine Biosynthesis

1. UDP-N-acetyl-D-mannosamine:N-acetyl-beta-D-glucosaminyldiphosphoundecaprenol beta-1,4-N-acetylmannosaminyltransferase, EC 2.4.1.187
   UDP-N-acetyl-D-mannosamine + Undecaprenyl diphospho N-acetyl-glucosamine ⇌ UDP + N-Acetyl-beta-D-mannosaminyl-1,4-N-acetyl-D- glucosaminyldiphosphoundecaprenol  (cytosol)
   Genes: RCAS_RS19635
Subsystem: poly(ribitol phosphate) wall teichoic acid biosynthesis I (B. subtilis)

1. (5-Glutamyl)-peptide:amino-acid 5-glutamyltransferase, EC 2.3.2.2
   L-Glutamate + L-3-Cyanoalanine ⇌ H2O + gamma-Glutamyl-beta-cyanoalanine  (cytosol)
   Genes: RCAS_RS07405 and RCAS_RS07670
Subsystem: Cyanoamino acid metabolism

1. glycerol transport in/out via diffusion reversible
   Glycerol [cytosol] ⇌ Glycerol [extracellular space]
   Genes: RCAS_RS10490
Subsystem: glycerol degradation I

1. acyl-CoA:sn-glycerol-3-phosphate 1-O-acyltransferase, EC 2.3.1.15
   Glycerol-3-phosphate + strcoa → CoA + 1-octadecanoyl-sn-glycerol 3-phosphate  (cytosol)
   Genes: RCAS_RS05455
Subsystem: superpathway of phospholipid biosynthesis I (bacteria)

1. Undecaprenyl-diphospho-N-acetylmuramoyl-(N-acetylglucosamine)-, EC 6.3.1.2
   ATP + NH3 + Undecaprenyl-diphospho-N-acetylmuramoyl-(N-acetylglucosamine)-L-alanyl-D-glutamyl-L-lysyl-D-alanyl-D-alanine → ADP + Phosphate + H+ + Undecaprenyl-diphospho-N-acetylmuramoyl-(N-acetylglucosamine)-L-alanyl-D-glutaminyl-L-lysyl-D-alanyl-D-alanine  (cytosol)
   Genes: RCAS_RS09755 and RCAS_RS12855 and RCAS_RS17985
Subsystem: Peptidoglycan Metabolism

1. Acylamide aminohydrolase, EC 3.5.1.4
   H2O + Benzamide → NH3 + Benzoate  (cytosol)
   Genes: RCAS_RS09350 and RCAS_RS18125
2. 4-Nitrophenyl phosphate phosphohydrolase, EC 3.1.3.1, 3.1.3.2, 3.1.3.41
   H2O + 4-Nitrophenyl phosphate → Phosphate + PNP  (cytosol)
   Genes: RCAS_RS16865 and RCAS_RS14305
Subsystem: Aminobenzoate degradation

1. (1R,2S)-1-hydroxybutane-1,2,4-tricarboxylate:NAD+ oxidoreductase (decarboxylating), EC 1.1.1.155, 1.1.1.87
   NAD + Homoisocitrate ⇌ NADH + H+ + Oxaloglutarate  (cytosol)
   Genes: RCAS_RS17935
2. diaminopimelate dehydrogenase
   NADPH + NH3 + 2 H+ + tetrahydrodipicolinate → NADP + meso-2,6-Diaminopimelate  (cytosol)
Subsystem: Threonine and Lysine Metabolism

1. Superoxide:superoxide oxidoreductase, EC 1.15.1.1
   2 H+ + 2 O2- → O2 + H2O2  (cytosol)
   Genes: RCAS_RS19310
Subsystem: superoxide radicals degradation

1. GTP 7,8-8,9-dihydrolase, EC 3.5.4.16
   H2O + GTP → Formate + H+ + 7,8-Dihydroneopterin 3'-triphosphate  (cytosol)
   Genes: RCAS_RS01575
2. 1,4-dihydroxy-2-naphthoate octaprenyltransferase, EC 2.5.1.74
   1-4-Dihydroxy-2-naphthoate + Farnesylfarnesylgeraniol → CO2 + PPi + 2-Demethylmenaquinol 8  (cytosol)
Subsystem: superpathway of chorismate metabolism

1. Choline sulfate sulfohydrolase, EC 3.1.6.6
   H2O + Choline sulfate → Sulfate + H+ + Choline  (cytosol)
   Genes: RCAS_RS22305
Subsystem: choline-O-sulfate degradation

1. 6-Amino-2-oxohexanoate cyclation
   2-Oxo-6-aminocaproate → H2O + H+ + delta1-Piperideine-2-carboxylate  (cytosol)
2. Butanoyl-CoA:(acceptor) 2,3-oxidoreductase, EC 1.3.1.44, 1.3.8.1
   NADH + H+ + Crotonyl-CoA → NAD + Butyryl-CoA  (cytosol)
   Genes: (RCAS_RS12690 and RCAS_RS00805 and RCAS_RS03005 and RCAS_RS16330 and RCAS_RS14850) or RCAS_RS05645
Subsystem: Lysine degradation

1. fumarate reductase, EC 1.3.99.1
   Fumarate + Menaquinol 8 ⇌ Succinate + Menaquinone 8  (cytosol)
   Genes: RCAS_RS15880 or (RCAS_RS15885 and RCAS_RS15880)
2. fumarate reductase, EC 1.3.99.1
   Fumarate + 2-Demethylmenaquinol 8 ⇌ Succinate + 2-Demethylmenaquinone 8  (cytosol)
   Genes: RCAS_RS15880 or (RCAS_RS15885 and RCAS_RS15880)
Subsystem: Citric Acid Cycle

1. acetyl-CoA:phosphate acetyltransferase, EC 2.3.1.8
   Phosphate + Acetyl-CoA ⇌ CoA + Acetylphosphate  (cytosol)
   Genes: RCAS_RS17115
Subsystem: Taurine and hypotaurine metabolism

1. NADH dehydrogenase (ubiquinone-8 & 3.5 protons), EC 1.6.5.3
   NADH [cytosol] + 4.5 H+ [cytosol] + Ubiquinone-8 [cytosol] ⇌ NAD [cytosol] + 3.5 H+ [extracellular space] + Ubiquinol-8 [cytosol]
   Genes: RCAS_RS10785 and RCAS_RS10760 and RCAS_RS17465 and RCAS_RS06750 and RCAS_RS06740 and RCAS_RS17510 and RCAS_RS06735 and RCAS_RS10775 and RCAS_RS17475 and RCAS_RS06745 and RCAS_RS10755 and RCAS_RS10745 and RCAS_RS17470 and RCAS_RS17485 and RCAS_RS10740 and RCAS_RS10765 and RCAS_RS10790 and RCAS_RS17500 and RCAS_RS17480 and RCAS_RS10780 and RCAS_RS06755 and RCAS_RS10735 and RCAS_RS10750 and RCAS_RS23385 and RCAS_RS10770 and RCAS_RS17495 and RCAS_RS17490
Subsystem: Oxidoreduction of electron transfer metabolites

1. Farnesyl diphosphate:Isopentenyl diphosphate farnesyl cistransferase, EC 2.5.1.-
   Isopentenyldiphosphate + Farnesyldiphosphate → PPi + H+ + trans,trans,cis-Geranylgeranyl diphosphate  (cytosol)
   Genes: RCAS_RS20390 and RCAS_RS02030 and RCAS_RS11975
Subsystem: rubber biosynthesis

1. acyl-CoA dehydrogenase (hexadecanoyl-CoA)
   NADH + H+ + (2E)-Hexadecenoyl-CoA → NAD + Palmitoyl-CoA  (cytosol)
   Genes: RCAS_RS12690 and RCAS_RS00805 and RCAS_RS03005 and RCAS_RS16330 and RCAS_RS14850
Subsystem: Lipids

1. Phosphoenolpyruvate:glycerone phosphotransferase, EC 2.7.1.121
   Phosphoenolpyruvate + Glycerone ⇌ Pyruvate + Glycerone-phosphate  (cytosol)
   Genes: (RCAS_RS10515 and RCAS_RS21340) or RCAS_RS10515 or RCAS_RS10515 or (RCAS_RS21320 and RCAS_RS10500) or (RCAS_RS10515 and RCAS_RS21345) or (RCAS_RS21315 and RCAS_RS10495)
Subsystem: glycerol degradation V

1. glutathione gamma-glutamylaminopeptidase, EC 2.3.2.2, 3.4.19.13
   H2O + GSH ⇌ L-Glutamate + Cys-Gly  (cytosol)
   Genes: RCAS_RS07405 and RCAS_RS07670
2. L-cysteinylglycine dipeptidase, EC 3.4.11.1, 3.4.11.2, 3.4.11.23
   H2O + Cys-Gly ⇌ Glycine + L-Cysteine  (cytosol)
   Genes: RCAS_RS05520 or RCAS_RS01545 or RCAS_RS10620 or RCAS_RS01790 or RCAS_RS01790
Subsystem: Glutathione metabolism

1. rxn11040, EC 1.1.1.343, 1.1.1.44
   NAD + 6-Phospho-D-gluconate ⇌ NADH + CO2 + D-Ribulose5-phosphate  (cytosol)
   Genes: RCAS_RS04790
Subsystem: heterolactic fermentation

1. F(1)-ATPase, EC 3.6.3.14, 7.1.2.2
   ADP [cytosol] + Phosphate [cytosol] + 4 H+ [extracellular space] ⇌ H2O [cytosol] + ATP [cytosol] + 3 H+ [cytosol]
   Genes: RCAS_RS06475 and RCAS_RS06480 and RCAS_RS06470 and RCAS_RS06485 and RCAS_RS06465
Subsystem: ATP biosynthesis

1. 6-phospho-beta-glucosidase
   H2O + Salicin-6P → D-glucose-6-phosphate + Saligenin  (cytosol)
   Genes: RCAS_RS07070
Subsystem: Carbohydrates and related molecules

1. S-adenosyl-L-methionine:uroporphyrinogen-III C-methyltransferase, EC 2.1.1.107
   S-Adenosyl-L-methionine + UroporphyrinogenIII ⇌ S-Adenosyl-homocysteine + H+ + Precorrin 1  (cytosol)
   Genes: RCAS_RS03275
2. S-adenosyl-L-methionine:precorrin-1 C-methyltransferase, EC 2.1.1.107
   S-Adenosyl-L-methionine + Precorrin 1 ⇌ S-Adenosyl-homocysteine + Precorrin 2  (cytosol)
   Genes: RCAS_RS03275
Subsystem: adenosylcobalamin biosynthesis II (aerobic)

1. alanine racemase, EC 5.1.1.1
   L-Alanine ⇌ D-Alanine  (cytosol)
   Genes: RCAS_RS09740
2. D-AlanineD-Alanine ligase (ADP-forming), EC 6.3.2.4
   ATP + 2 D-Alanine → ADP + Phosphate + H+ + Ala-Ala  (cytosol)
Subsystem: D-Alanine metabolism

1. Acetoacetate:CoA ligase (AMP-forming), EC 6.2.1.16
   ATP + CoA + Acetoacetate → PPi + AMP + H+ + Acetoacetyl-CoA  (cytosol)
   Genes: RCAS_RS19865 or (RCAS_RS17210 and RCAS_RS02815 and RCAS_RS04555 and RCAS_RS20585 and RCAS_RS02140 and RCAS_RS02890 and RCAS_RS02525 and RCAS_RS02135 and RCAS_RS09155)
Subsystem: Butanoate metabolism

1. D-lactate dehydrogenase, EC 1.1.-.-, 1.1.2.4, 1.1.5.-
   D-Lactate + Ubiquinone-8 → Pyruvate + Ubiquinol-8  (cytosol)
   Genes: RCAS_RS03670
Subsystem: superpathway of methylglyoxal degradation

1. dihydronicotinamide adenine dinucleotide-coenzyme Q reductase, EC 1.6.5.2, 1.6.5.3, 1.6.5.9
   NADH + H+ + Ubiquinone-8 → NAD + Ubiquinol-8  (cytosol)
   Genes: RCAS_RS11740 or RCAS_RS02920
2. fumarate reductase complex (i.e. FRD, involved in anaerobic respiration, repressed in aerobic respiration), EC 1.3.5.1, 1.3.99.1
   Succinate + Ubiquinone-8 ⇌ Fumarate + Ubiquinol-8  (cytosol)
   Genes: RCAS_RS15880 or (RCAS_RS15885 and RCAS_RS15880)
Subsystem: aerobic respiration I (cytochrome c)

1. UDP-N-acetyl-D-glucosamine:undecaprenyl-phosphate N-acetyl-D-glucosamine phosphotransferase, EC 2.7.8.33
   UDP-N-acetylglucosamine + Undecaprenylphosphate ⇌ UMP + Undecaprenyl diphospho N-acetyl-glucosamine  (cytosol)
   Genes: RCAS_RS00100 and RCAS_RS21130
Subsystem: enterobacterial common antigen biosynthesis

1. trans-2-hexenoyl-CoA  reductase (NAD+), EC 1.3.1.44
   NADH + H+ + (2E)-Hexenoyl-CoA → NAD + Hexanoyl-CoA  (cytosol)
   Genes: RCAS_RS12690 and RCAS_RS00805 and RCAS_RS03005 and RCAS_RS16330 and RCAS_RS14850
Subsystem: pyruvate fermentation to hexanol (engineered)

1. D-Fructose 6-phosphate:D-glyceraldehyde-3-phosphate glycolaldehyde transferase, EC 2.2.1.1
   D-fructose-6-phosphate + Glyceraldehyde3-phosphate ⇌ D-Xylulose5-phosphate + D-Erythrose4-phosphate  (cytosol)
   Genes: RCAS_RS02145
Subsystem: Carbon fixation in photosynthetic organisms

1. acyl-coenzyme A ligase, EC 6.2.1.3
   ATP + CoA + ocdca → PPi + AMP + H+ + strcoa  (cytosol)
   Genes: RCAS_RS17210 and RCAS_RS02815 and RCAS_RS04555 and RCAS_RS20585 and RCAS_RS02140 and RCAS_RS02890 and RCAS_RS02525 and RCAS_RS02135 and RCAS_RS09155
2. acyl-coenzyme A ligase, EC 6.2.1.3
   ATP + CoA + Myristic acid → PPi + AMP + H+ + Myristoyl-CoA  (cytosol)
   Genes: RCAS_RS17210 and RCAS_RS02815 and RCAS_RS04555 and RCAS_RS20585 and RCAS_RS02140 and RCAS_RS02890 and RCAS_RS02525 and RCAS_RS02135 and RCAS_RS09155
Subsystem: long-chain fatty acid activation

1. O-Succinyl-L-homoserine succinate-lyase (adding cysteine), EC 2.5.1.48
   Succinate + H+ + Cystathionine ⇌ L-Cysteine + O-Succinyl-L-homoserine  (cytosol)
   Genes: RCAS_RS04210 and RCAS_RS19030
Subsystem: Methionine and cysteine metabolism

1. isobutyryl-CoA dehydrogenase, EC 1.3.8.-
   FADH2 + Methacrylyl-CoA → FAD + H+ + Isobutyryl-CoA  (cytosol)
   Genes: RCAS_RS21650 and RCAS_RS09690
Subsystem: L-valine degradation I

1. 3-Hydroxy-2-methylpropanoate:NAD+ oxidoreductase, EC 1.1.1.31
   NAD + 3-Hydroxyisobutyrate ⇌ NADH + H+ + 3-Oxo-2-methylpropanoate  (cytosol)
   Genes: RCAS_RS16315 and RCAS_RS09685
2. 3-isopropylmalate dehydrogenase
   NAD + 2-Isopropylmalate → NADH + CO2 + 4MOP  (cytosol)
Subsystem: Valine, leucine, and isoleucine metabolism

1. 2-oxoglutarate synthase (rev), EC 1.2.7.3
   CO2 + H+ + Succinyl-CoA + Reducedferredoxin ⇌ CoA + 2-Oxoglutarate + Oxidizedferredoxin  (cytosol)
   Genes: (RCAS_RS18500 and RCAS_RS11900) or RCAS_RS18490 or (RCAS_RS18495 and RCAS_RS11905) or RCAS_RS18505
Subsystem: Central Metabolism

1. Succinate:(acceptor) oxidoreductase, EC 1.3.99.1
   Fumarate + FADH2 → FAD + Succinate + H+  (cytosol)
   Genes: RCAS_RS15885 and RCAS_RS15880
Subsystem: Carbon fixation pathways in prokaryotes

1. Glycerol:NAD+ oxidoreductase, EC 1.1.1.-, 1.1.1.1, 1.1.1.21
   NAD + Glycerol ⇌ NADH + H+ + D-Glyceraldehyde  (cytosol)
   Genes: RCAS_RS22965 and RCAS_RS10210 and RCAS_RS09165
2. D-Glyceraldehyde:NAD+ oxidoreductase, EC 1.2.1.3
   H2O + NAD + D-Glyceraldehyde → NADH + 2 H+ + Glycerate  (cytosol)
   Genes: RCAS_RS13145 and RCAS_RS18120 and RCAS_RS00245 and RCAS_RS03145 and RCAS_RS06225 and RCAS_RS01435
Subsystem: Glycerolipid metabolism

1. 2-Oxoglutarate dehydrogenase complex, EC 1.2.1.M9, 1.2.4.2, 1.8.1.4
   NAD + CoA + 2-Oxoglutarate ⇌ NADH + CO2 + Succinyl-CoA  (cytosol)
   Genes: RCAS_RS07850 or RCAS_RS07845
Subsystem: superpathway of cytosolic glycolysis (plants), pyruvate dehydrogenase and TCA cycle

1. potassium transport out via proton antiport, EC 2.A.37.-.-
   H+ [extracellular space] + K+ [cytosol] ⇌ H+ [cytosol] + K+ [extracellular space]
   Genes: RCAS_RS09140 or (RCAS_RS22265 and RCAS_RS13715 and RCAS_RS15830 and RCAS_RS15835 and RCAS_RS13710 and RCAS_RS09145 and RCAS_RS04770)
Subsystem: Channel-type facilitator

1. AMID5, EC 3.5.1.4
   H2O + Acrylamide → NH3 + Acrylate  (cytosol)
   Genes: RCAS_RS09350 and RCAS_RS18125
Subsystem: Styrene degradation

1. adenylate kinase (Inorganic triphosphate)
   AMP + Triphosphate ⇌ ADP + PPi  (cytosol)
   Genes: RCAS_RS20795 and RCAS_RS17535
Subsystem: Nucleotide Metabolism

1. arsenite transporter via uniport
   Arsenite [cytosol] ⇌ Arsenite [extracellular space]
   Genes: RCAS_RS18560
Subsystem: arsenic detoxification (mammals)

1. (S)-dihydroorotate:quinone oxidoreductase, EC 1.3.3.1, 1.3.5.2
   S-Dihydroorotate + Ubiquinone-8 → Orotate + Ubiquinol-8  (cytosol)
   Genes: (RCAS_RS12565 and RCAS_RS23035) or (RCAS_RS12570 and RCAS_RS10610)
Subsystem: superpathway of histidine, purine, and pyrimidine biosynthesis

1. Ferredoxin:NADP+ oxidoreductase, EC 1.18.1.2
   NADP + H+ + Reducedferredoxin ⇌ NADPH + Oxidizedferredoxin  (cytosol)
   Genes: RCAS_RS22060
Subsystem: Respiration

1. ATP:Sedoheptulose 7-phosphate 1-phosphotransferase, EC 2.7.1.11
   ATP + Sedoheptulose7-phosphate ⇌ ADP + H+ + Sedoheptulose 1,7-bisphosphate  (cytosol)
   Genes: RCAS_RS12960 and RCAS_RS12970
Subsystem: sedoheptulose bisphosphate bypass

1. 4-Carboxymethylbut-3-en-4-olide enol-lactonohydrolase, EC 3.1.1.24
   H2O + 3-oxoadipate-enol-lactone → H+ + 3-Oxoadipate  (cytosol)
   Genes: RCAS_RS02130 and RCAS_RS09060 and RCAS_RS17445 and RCAS_RS04565 and RCAS_RS12190
2. 4-oxalocrotonate tautomerase, EC 5.3.2.-, 5.3.2.6
   2-Hydroxymuconate → 4-Oxalocrotonate  (cytosol)
   Genes: RCAS_RS12430
Subsystem: Benzoate degradation

1. D-glucose-6-phosphate:NADP+ 1-oxidoreductase, EC 1.1.1.363, 1.1.1.49
   NADP + D-glucose-6-phosphate ⇌ NADPH + H+ + 6-phospho-D-glucono-1-5-lactone  (cytosol)
   Genes: RCAS_RS09500
Subsystem: pentose phosphate pathway (oxidative branch) I

1. fatty-acid--CoA ligase (octadecenoate)
   ATP + CoA + octadecenoate → PPi + AMP + Octadecenoyl-CoA  (cytosol)
   Genes: RCAS_RS17210 and RCAS_RS02815 and RCAS_RS04555 and RCAS_RS20585 and RCAS_RS02140 and RCAS_RS02890 and RCAS_RS02525 and RCAS_RS02135 and RCAS_RS09155
Subsystem: Fatty acid activation

1. heptosyltransferase I (LPS core synthesis), EC 2.4.-.-
   3 H+ + kdo2-lipid a + ADP-L-glycero-D-manno-heptose → ADP + heptosyl-kdo2-lipidA  (cytosol)
2. heptosyltransferase II (LPS core synthesis), EC 2.-.-.-
   ADP-L-glycero-D-manno-heptose + heptosyl-kdo2-lipidA → ADP + heptosyl-heptosyl-kdo2-lipidA  (cytosol)
Subsystem: Lipid A-core biosynthesis (E. coli K-12)

1. L-Aspartate-4-semialdehyde hydro-lyase (adding pyruvate and cyclizing), EC 4.2.1.52
   Pyruvate + L-Aspartate4-semialdehyde → 2 H2O + H+ + Dihydrodipicolinate  (cytosol)
Subsystem: L-lysine biosynthesis I

1. trans-hexaprenyltranstransferase, EC 2.5.1.-, 2.5.1.30
   Isopentenyldiphosphate + all-trans-Hexaprenyl diphosphate → PPi + H+ + all-trans-Heptaprenyl diphosphate  (cytosol)
Subsystem: Teichoic acid biosynthesis

1. D-arabinose-5-phosphate aldose-ketose-isomerase, EC 5.3.1.13
   D-Ribulose5-phosphate → D-Arabinose5-phosphate  (cytosol)
Subsystem: superpathway of (Kdo)2-lipid A biosynthesis

1. Fatty acid oxidation (n-C16:1)
   7 H2O + ATP + 7 NAD + 8 CoA + 6 FAD + hexadecenoate → 7 NADH + PPi + AMP + 8 Acetyl-CoA + 2 H+ + 6 FADH2  (cytosol)
Subsystem: Fatty Acid Metabolism

1. Fatty acid biosynthesis (n-C18:0)
   16 NADPH + 15 H+ + Acetoacetyl-ACP + 7 Malonyl-acyl-carrierprotein- → 8 H2O + 16 NADP + 7 CO2 + 7 ACP + Octadecanoyl-ACP  (cytosol)
2. b-ketoacyl synthetase (n-C16:1)
   13 NADPH + Acetyl-CoA + 19 H+ + 7 Malonyl-CoA → 6 H2O + 13 NADP + 8 CoA + 7 CO2 + hexadecenoate  (cytosol)
Subsystem: Fatty acid synthesis